One subsystem of AGORA2 Streptococcus mutans TCI 163, a genome-scale metabolic model of Streptococcus mutans TCI 163, version 2.01: 8 reactions and 13 genes.

1. Alanine Racemase, EC 5.1.1.1
   L-alanine <-> D-alanine  (cytosol)
   Genes: WP_002264942.1 or K7W_RS0108225

2. D-alanine--D-alanine ligase (EC 6.3.2.4)
   2 D-alanine + ATP -> ADP + D-Alanyl-D-alanine + H+ + phosphate  (cytosol)

3. N-Acetyl-L-Aspartate Amidohydrolase, EC 3.5.1.15
   N-acetyl-L-aspartate(2-) + H2O -> Acetate + L-aspartate  (cytosol)
   Genes: K7W_RS0108180

4. Argininosuccinate Synthase, EC 6.3.4.5
   L-aspartate + ATP + L-citrulline -> AMP + N(omega)-(L-Arginino)succinate + H+ + Diphosphate  (cytosol)
   Genes: WP_002271220.1 or K7W_RS0101415

5. Argininosuccinate Lyase, EC 4.3.2.1
   N(omega)-(L-Arginino)succinate <-> L-arginine + Fumarate  (cytosol)
   Genes: K7W_RS0101420 or argH

6. Asparagine Synthase (Glutamine-Hydrolysing), EC 6.3.5.4
   L-aspartate + ATP + L-glutamine + H2O -> AMP + L-asparagine + L-glutamate + H+ + Diphosphate  (cytosol)

7. L-Asparagine Amidohydrolase / Cyanoamino Acid Metabolism / Nitrogen Metabolism Ec:3.5.1.1 Ec:3.5.1.38
   L-asparagine + H2O -> L-aspartate + Ammonium  (cytosol)
   Genes: WP_019805499.1 or K7W_RS0108210

8. Aspartate Transaminase, EC 2.6.1.1
   2-Oxoglutarate + L-aspartate <-> L-glutamate + Oxaloacetate  (cytosol)
   Genes: K7W_RS0103605 or WP_002263716.1 or K7W_RS0105895 or K7W_RS0102855

Genes: WP_002264942.1, K7W_RS0108225, K7W_RS0101420, argH, WP_002271220.1, K7W_RS0101415, K7W_RS0103605, WP_002263716.1, K7W_RS0105895, K7W_RS0102855, K7W_RS0108180, WP_019805499.1, K7W_RS0108210

Subsystem: Alanine and aspartate metabolism